One subsystem of SRR9220802.asm1 (Gibbons-Lab/2021_microbiome_course_data), a genome-scale metabolic model of an organism or community that the file does not name: 84 reactions and 1 gene.
The model file names no subsystems; reactions are grouped by the subsystem or pathway that their identifiers have in BiGG, VMH, KEGG or MetaCyc, so a group may be only a fragment of its pathway.

1. 3AMP transport via diffusion (extracellular to periplasm)
   3 AMP [extracellular space] <-> 3 AMP [periplasm]

2. 3CMP transport via diffusion (extracellular to periplasm)
   3 CMP [extracellular space] <-> 3 CMP [periplasm]

3. 3GMP transport via diffusion (extracellular to periplasm)
   Guanosine 3 phosphate [extracellular space] <-> Guanosine 3 phosphate [periplasm]

4. 3UMP transport via diffusion (extracellular to periplasm)
   3 UMP [extracellular space] <-> 3 UMP [periplasm]

5. 5-Dehydro-D-gluconate transport via diffusion (extracellular to periplasm)
   5-Dehydro-D-gluconate [extracellular space] <-> 5-Dehydro-D-gluconate [periplasm]

6. 4-aminobutyrate transport via diffusion (extracellular to periplasm)
   4-Aminobutanoate [extracellular space] <-> 4-Aminobutanoate [periplasm]

7. N-Acetyl-D-glucosamine transport via diffusion (extracellular to periplasm)
   N-Acetyl-D-glucosamine [extracellular space] <-> N-Acetyl-D-glucosamine [periplasm]

8. Adenine transport via diffusion (extracellular to periplasm)
   Adenine [extracellular space] <-> Adenine [periplasm]

9. Alpha-ketoglutarate transport via diffusion (extracellular to periplasm)
   2-Oxoglutarate [extracellular space] <-> 2-Oxoglutarate [periplasm]

10. D-alanyl-D-alanine (DalaDala) transport via diffusion (extracellular to periplasm)
   D-Alanyl-D-alanine [extracellular space] <-> D-Alanyl-D-alanine [periplasm]

11. L-alanine transport via diffusion (extracellular to periplasm)
   L-Alanine [extracellular space] <-> L-Alanine [periplasm]

12. AMP transport via diffusion (extracellular to periplasm)
   AMP [extracellular space] <-> AMP [periplasm]

13. GlcNAc-anhMurNAc transport via diffusion (extracellular to periplasm)
   N-Acetyl-D-glucosamine(anhydrous)N-Acetylmuramic acid [extracellular space] <-> N-Acetyl-D-glucosamine(anhydrous)N-Acetylmuramic acid [periplasm]

14. L-arginine transport via diffusion (extracellular to periplasm)
   L-Arginine [extracellular space] <-> L-Arginine [periplasm]

15. L-aspartate transport via diffusion (extracellular to periplasm)
   L-Aspartate [extracellular space] <-> L-Aspartate [periplasm]

16. Beta-alanine transport via diffusion (extracellular to periplasm)
   Beta-Alanine [extracellular space] <-> Beta-Alanine [periplasm]

17. Cadmium (Cd+2) transport via diffusion (extracellular to periplasm)
   Cadmium [extracellular space] <-> Cadmium [periplasm]

18. Choline transport via diffusion (extracellular to periplasm)
   Choline [extracellular space] <-> Choline [periplasm]

19. Chitobiose transport via diffusion (extracellular to periplasm)
   N,N'-diacetylchitobiose [extracellular space] <-> N,N'-diacetylchitobiose [periplasm]

20. Citrate transport via diffusion (extracellular to periplasm)
   Citrate [extracellular space] <-> Citrate [periplasm]

21. Cellobiose transport transport via diffusion extracellular to periplasm
   Cellobiose [extracellular space] <-> Cellobiose [periplasm]

22. Chloride (Cl-1) transport via diffusion (extracellular to periplasm)
   Chloride [extracellular space] <-> Chloride [periplasm]

23. CMP transport via diffusion (extracellular to periplasm)
   CMP [extracellular space] <-> CMP [periplasm]

24. Chloramphenicol transport via diffusion (extracellular to periplasm)
   Chloramphenicol [extracellular space] <-> Chloramphenicol [periplasm]

25. CO2 transport via diffusion (extracellular to periplasm)
   CO2 [extracellular space] <-> CO2 [periplasm]
   Genes: none (spontaneous)

26. L-carnitine transport via diffusion (extracellular to periplasm)
   L-Carnitine [extracellular space] <-> L-Carnitine [periplasm]

27. D-serine transport via diffusion (extracellular to periplasm)
   D-Serine [extracellular space] <-> D-Serine [periplasm]

28. Ethanolamine transport via diffusion (extracellular)
   Ethanolamine [extracellular space] <-> Ethanolamine [periplasm]

29. Iron (II) transport via diffusion (extracellular to periplasm)
   Fe2+ [extracellular space] <-> Fe2+ [periplasm]

30. Iron (III) transport via diffusion (extracellular to periplasm)
   Iron (Fe3+) [extracellular space] <-> Iron (Fe3+) [periplasm]

31. D-glucose 1-phosphate transport via diffusion
   D-Glucose 1-phosphate [extracellular space] <-> D-Glucose 1-phosphate [periplasm]

32. Glycero-3-phosphocholine transport via diffusion (extracellular to periplasm)
   Sn-Glycero-3-phosphocholine [extracellular space] <-> Sn-Glycero-3-phosphocholine [periplasm]

33. Glycero-3-phosphoethanolamine transport via diffusion (extracellular to periplasm)
   Sn-Glycero-3-phosphoethanolamine [extracellular space] <-> Sn-Glycero-3-phosphoethanolamine [periplasm]

34. Glycero-3-phospho-1-inositol transport via diffusion (extracellular to periplasm)
   Sn-Glycero-3-phospho-1-inositol [extracellular space] <-> Sn-Glycero-3-phospho-1-inositol [periplasm]

35. D-gluconate transport via diffusion (extracellular to periplasm)
   D-Gluconate [extracellular space] <-> D-Gluconate [periplasm]

36. L-glutamine transport via diffusion (extracellular to periplasm)
   L-Glutamine [extracellular space] <-> L-Glutamine [periplasm]

37. Glycine betaine transport via diffusion (extracellular to periplasm)
   Glycine betaine [extracellular space] <-> Glycine betaine [periplasm]

38. Glycerol-2-phosphate transport via diffusion (extracellular to periplasm)
   Glycerol 2-phosphate [extracellular space] <-> Glycerol 2-phosphate [periplasm]

39. GMP transport via diffusion (extracellular to periplasm)
   GMP [extracellular space] <-> GMP [periplasm]

40. Guanosine transport via diffusion (extracellular to periplasm)
   Guanosine [extracellular space] <-> Guanosine [periplasm]

41. H2O transport via diffusion (extracellular to periplasm)
   H2O [extracellular space] <-> H2O [periplasm]
   Genes: none (spontaneous)

42. L-histidine transport via diffusion (extracellular to periplasm)
   L-Histidine [extracellular space] <-> L-Histidine [periplasm]

43. Hexanoate transport via diffusion (extracellular to periplasm)
   Hexanoate (n-C6:0) [extracellular space] <-> Hexanoate (n-C6:0) [periplasm]

44. L-idonate transport via diffusion (extracellular to periplasm)
   L-Idonate [extracellular space] <-> L-Idonate [periplasm]

45. L-isoleucine transport via diffusion (extracellular to periplasm)
   L-Isoleucine [extracellular space] <-> L-Isoleucine [periplasm]

46. L-alanyl-L-glutamate transport via diffusion (extracellular to periplasm)
   L-alanine-L-glutamate [extracellular space] <-> L-alanine-L-glutamate [periplasm]

47. L-leucine transport via diffusion (extracellular to periplasm)
   L-Leucine [extracellular space] <-> L-Leucine [periplasm]

48. L-lysine transport via diffusion (extracellular to periplasm)
   L-Lysine [extracellular space] <-> L-Lysine [periplasm]

49. D-mannose transport via diffusion (extracellular to periplasm)
   D-Mannose [extracellular space] <-> D-Mannose [periplasm]

50. Methanol transport via diffusion (extracellular to periplasm)
   Methanol [extracellular space] <-> Methanol [periplasm]
   Genes: none (spontaneous)

51. D-methionine transport via diffusion (extracellular to periplasm)
   D-Methionine [extracellular space] <-> D-Methionine [periplasm]

52. L-methionine transport via diffusion (extracellular to periplasm)
   L-Methionine [extracellular space] <-> L-Methionine [periplasm]

53. Magnesium (Mg+2) transport via diffusion (extracellular to periplasm)
   Magnesium [extracellular space] <-> Magnesium [periplasm]

54. S-methyl-L-methionine transport via diffusion (extracellular to periplasm)
   S-Methyl-L-methionine [extracellular space] <-> S-Methyl-L-methionine [periplasm]

55. Ammonia transport via diffusion (extracellular to periplasm)
   Ammonium [extracellular space] <-> Ammonium [periplasm]
   Genes: none (spontaneous)

56. NMN transport via diffusion (extracellular to periplasm)
   NMN [extracellular space] <-> NMN [periplasm]

57. Nitrite transport via diffusion (extracellular to periplasm)
   Nitrite [extracellular space] <-> Nitrite [periplasm]

58. Nitrate transport via diffusion (extracellular to periplasm)
   Nitrate [extracellular space] <-> Nitrate [periplasm]

59. Oxygen transport via diffusion (extracellular to periplasm)
   O2 [extracellular space] <-> O2 [periplasm]
   Genes: none (spontaneous)

60. Ornithine transport via diffusion (extracellular to periplasm)
   Ornithine [extracellular space] <-> Ornithine [periplasm]

61. Phenethylacetaldehyde transport via diffusion (extracellular to periplasm)
   Phenylacetaldehyde [extracellular space] <-> Phenylacetaldehyde [periplasm]

62. Phenethylamine transport via diffusion (extracellular to periplasm)
   Phenethylamine [extracellular space] <-> Phenethylamine [periplasm]

63. Propionate transport via diffusion
   Propionate (n-C3:0) [extracellular space] <-> Propionate (n-C3:0) [periplasm]

64. Phosphonate transport via diffusion (extracellular to periplasm)
   Phosphonate [extracellular space] <-> Phosphonate [periplasm]

65. L-proline transport via diffusion (extracellular to periplasm)
   L-Proline [extracellular space] <-> L-Proline [periplasm]

66. Phospho-L-serine transport via diffusion (extracellular to periplasm)
   O-Phospho-L-serine [extracellular space] <-> O-Phospho-L-serine [periplasm]

67. Ribose 5-phosphate transport via diffusion (extracellular to periplasm)
   Alpha-D-Ribose 5-phosphate [extracellular space] <-> Alpha-D-Ribose 5-phosphate [periplasm]

68. Raffinose transport transport via diffusion extracellular to periplasm
   Raffinose [extracellular space] <-> Raffinose [periplasm]

69. Selenate transport via diffusion (extracellular to periplasm)
   Selenate [extracellular space] <-> Selenate [periplasm]

70. Shikimate transport via diffusion (extracellular to periplasm)
   Shikimate [extracellular space] <-> Shikimate [periplasm]

71. Selenite transport via diffusion (extracellular to periplasm)
   Selenite [extracellular space] <-> Selenite [periplasm]

72. Sulfite transport via diffusion (extracellular to periplasm)
   Sulfite [extracellular space] <-> Sulfite [periplasm]

73. Sulfate transport via diffusion (extracellular to periplasm)
   Sulfate [extracellular space] <-> Sulfate [periplasm]

74. Sucrose transport transport via diffusion (extracellular to periplasm)
   Sucrose [extracellular space] <-> Sucrose [periplasm]

75. Sucrose transport via permease
   Sucrose [periplasm] -> Sucrose [cytosol]
   Genes: k141_21_140

76. Tetrathionate transport via diffusion extracellular to periplasm
   Tetrathionate [extracellular space] <-> Tetrathionate [periplasm]

77. Phospho-L-threonine transport via diffusion (extracellular to periplasm)
   L-Threonine O-3-phosphate [extracellular space] <-> L-Threonine O-3-phosphate [periplasm]

78. Trehalose transport via diffusion (extracellular to periplasm)
   Trehalose [extracellular space] <-> Trehalose [periplasm]

79. UMP transport via diffusion (extracellular to periplasm)
   UMP [extracellular space] <-> UMP [periplasm]

80. Uric acid transport
   Urate [extracellular space] <-> Urate [periplasm]

81. Uracil transport via diffusion (extracellular to periplasm)
   Uracil [extracellular space] <-> Uracil [periplasm]

82. L-valine transport via diffusion (extracellular to periplasm)
   L-Valine [extracellular space] <-> L-Valine [periplasm]

83. Xanthine transport via diffusion (extracellular to periplasm)
   Xanthine [extracellular space] <-> Xanthine [periplasm]

84. D-xylose transport via diffusion (extracellular to periplasm)
   D-Xylose [extracellular space] <-> D-Xylose [periplasm]

Subsystem: Transport, Outer Membrane Porin